One subsystem of 1334_or_mb1_mdr_rdr_dp_mb2_lib_bz_fix (JorgeAEP/JorgeEspejel_MasterThesis), a genome-scale metabolic model of an organism or community that the file does not name: 10 reactions and 3 genes.
The model file names no subsystems; reactions are grouped by the subsystem or pathway that their identifiers have in BiGG, VMH, KEGG or MetaCyc, so a group may be only a fragment of its pathway.

reaction | equation | compartment | EC | gene rule | PMID
TNT nitroreductase 4 Hydroxylamino 2 6 dinitrotoluene | H+ + 2 NADPH + 2 4 6 Trinitrotoluene -> 4 Hydroxylamino 2 6 dinitrotoluene + H2O + 2 NADP+ | cytosol | - | BIPGIN_00640 or BIPGIN_03247 or BIPGIN_04041 | -
2 4 6 dinitrotoluene meisenheimer dihydrideTNT derived hydroxylamines condensation | 4 Hydroxylamino 2 6 dinitrotoluene + 2 4 6 trinitrotoluene Meisenheimer dihydride complex -> N N bis 3 5 dinitrotolyl amine + H2O + Nitrite | cytosol | - | none (spontaneous) | -
N N bis 3 5 dinitrotolyl  amine extrusion pump | N N bis 3 5 dinitrotolyl amine [cytosol] + H+ [periplasm] -> N N bis 3 5 dinitrotolyl amine [extracellular space] + H+ [cytosol] | several | - | - | -
TNT nitroreductase 4 Hydroxylamino 2 6 dinitrotoluene | H+ + 2 NADH + 2 4 6 Trinitrotoluene -> 4 Hydroxylamino 2 6 dinitrotoluene + H2O + 2 NAD+ | cytosol | - | BIPGIN_04041 | -
TNT nitroreductase 2 Hydroxylamino 4 6 dinitrotoluene | H+ + 2 NADPH + 2 4 6 Trinitrotoluene -> 2 Hydroxylamino 4 6 dinitrotoluene + H2O + 2 NADP+ | cytosol | - | BIPGIN_00640 or BIPGIN_03247 or BIPGIN_04041 | -
2 4 6 dinitrotoluene meisenheimer dihydrideTNT derived hydroxylamines condensation | 2 Hydroxylamino 4 6 dinitrotoluene + 2 4 6 trinitrotoluene Meisenheimer dihydride complex -> N 2 methyl 3 5 dinitrophenyl 4 methyl 3 5 dinitroaniline + H2O + Nitrite | cytosol | - | none (spontaneous) | -
N  2 methyl 3 5 dinitrophenyl  4 methyl 3 5 dinitroaniline extrusion pump | N 2 methyl 3 5 dinitrophenyl 4 methyl 3 5 dinitroaniline [cytosol] + H+ [periplasm] -> N 2 methyl 3 5 dinitrophenyl 4 methyl 3 5 dinitroaniline [extracellular space] + H+ [cytosol] | several | - | - | -
TNT nitroreductase 2 Hydroxylamino 4 6 dinitrotoluene | H+ + 2 NADH + 2 4 6 Trinitrotoluene -> 2 Hydroxylamino 4 6 dinitrotoluene + H2O + 2 NAD+ | cytosol | - | BIPGIN_04041 | -
TNT nitroreductase Meisenheimer monohydride complex forming | H+ + NADPH + 2 2 4 6 Trinitrotoluene -> NADP+ + 2 2 4 6 Trinitrotoluene Meisenheimer monohydride complex | cytosol | - | BIPGIN_00640 | -
TNT nitroreductase Meisenheimer dihydride complex forming | H+ + NADPH + 2 2 4 6 Trinitrotoluene Meisenheimer monohydride complex -> NADP+ + 2 2 4 6 trinitrotoluene Meisenheimer dihydride complex | cytosol | - | BIPGIN_00640 | -

Genes: BIPGIN_00640, BIPGIN_03247, BIPGIN_04041

Subsystem: Xenobiotic tolerance